Pseudomonas_SEED_model (YongNie-PKU/GSMM-models): Toluene degradation
Organism: an organism or community that the file does not name
3 reactions and 5 genes.
The model file names no subsystems; reactions are grouped by the subsystem or pathway that their identifiers have in BiGG, VMH, KEGG or MetaCyc, so a group may be only a fragment of its pathway.

reaction | equation | compartment | EC | gene rule | PMID
4-Methylcatechol:oxygen 1,2-oxidoreductase(decyclizing) | O2 + 4-Methylcatechol <-> 2 H+ + 3-Methyl-cis,cis-muconate | cytosol_0 | 1.13.11.1 | ENSB:NS6_LJd3vEAOwtm or ENSB:GBy_f0taLLl2BL6 | -
rxn03878 | H2O + E-Phenylitaconyl-CoA <-> (Hydroxymethylphenyl)succinyl-CoA | cytosol_0 | 4.2.1.- | ENSB:zb_LnRIfwy_NAFE | -
(3S)-3-Hydroxyacyl-CoA:NAD+ oxidoreductase | NAD + (Hydroxymethylphenyl)succinyl-CoA <-> NADH + H+ + Benzoylsuccinyl-CoA | cytosol_0 | 1.1.1.35 | ENSB:teMZCOLEpWIQ5A- or ENSB:QgceENKjafeNI6B | -